Listeria_innocua_Clip11262_SEED_model (yw595/SEED): Coenzyme A Biosynthesis
Organism: Listeria innocua Clip11262
10 reactions and 10 genes.

1. 5,10-Methylenetetrahydrofolate:3-methyl-2-oxobutanoate (rxn00912), EC 2.1.2.11
   H2O + 3-Methyl-2-oxobutanoate + 5-10-Methylenetetrahydrofolate <=> Tetrahydrofolate + 2-Dehydropantoate  (cytosol)
   Genes: peg.2003

2. (R)-Pantoate:NADP+ 2-oxidoreductase (rxn01790), EC 1.1.1.169
   NADP + Pantoate <=> NADPH + H+ + 2-Dehydropantoate  (cytosol)
   Genes: (peg.2080) or (peg.2139)

3. L-Aspartate 1-carboxy-lyase (rxn00346), EC 4.1.1.15
   L-Aspartate + H+ => CO2 + beta-Alanine  (cytosol)
   Genes: peg.2001

4. (R)-Pantoate:beta-alanine ligase (AMP-forming) (rxn01791), EC 6.3.2.1
   ATP + beta-Alanine + Pantoate => PPi + AMP + PAN  (cytosol)
   Genes: peg.2002

5. ATP:pantothenate 4'-phosphotransferase (rxn12510), EC 2.7.1.33
   ATP + PAN <=> ADP + 4-phosphopantothenate  (cytosol)
   Genes: (peg.251) or (peg.915)

6. (R)-4'-Phosphopantothenate:L-cysteine ligase (rxn12512), EC 6.3.2.5
   ATP + L-Cysteine + 4-phosphopantothenate => PPi + AMP + (R)-4'-Phosphopantothenoyl-L-cysteine  (cytosol)
   Genes: peg.1926

7. N-[(R)-4'-Phosphopantothenoyl]-L-cysteine carboxy-lyase (rxn02341), EC 4.1.1.36
   H+ + (R)-4'-Phosphopantothenoyl-L-cysteine => CO2 + Phosphopantetheine  (cytosol)
   Genes: peg.1926

8. ATP:pantetheine-4'-phosphate adenylyltransferase (rxn02175), EC 2.7.7.3
   ATP + Phosphopantetheine <=> PPi + Dephospho-CoA  (cytosol)
   Genes: peg.2145

9. ATP:dephospho-CoA 3'-phosphotransferase (rxn00100), EC 2.7.1.24
   ATP + Dephospho-CoA => ADP + CoA  (cytosol)
   Genes: peg.1587

10. phosphopantothenate-cysteine ligase (rxn09177), EC 6.3.2.5
   CTP + L-Cysteine + 4-phosphopantothenate => PPi + CMP + (R)-4'-Phosphopantothenoyl-L-cysteine  (cytosol)
   Genes: peg.1926